One subsystem of LPL_RA5 (Devlin-Moyer/macaw), a genome-scale metabolic model of Lactiplantibacillus plantarum WCFS1: 6 reactions and 9 genes.

reaction | equation | compartment | EC | gene rule | PMID
alcophosphamide:NAD+ oxidoreductase | NADH + H+ + Aldophosphamide => NAD+ + Alcophosphamide | system | 1.1.1.1 | lp_1665 or lp_0082 or lp_1939 or lp_0111 or lp_2677 or lp_3145 or lp_1521 or lp_3614 | -
carboxyphosphamide:NAD+ oxidoreductase | H2O + NAD+ + Aldophosphamide => NADH + H+ + Carboxyphosphamide | system | 1.2.1.5 | lp_0047 | -
carboxyphosphamide:NADP+ oxidoreductase | H2O + NADP+ + Aldophosphamide => NADPH + H+ + Carboxyphosphamide | system | 1.2.1.5 | lp_0047 | -
2-phenyl-1,3-propanediol monocarbamate:NAD+ oxidoreductase | NAD+ + 2-Phenyl-1,3-propanediol monocarbamate => NADH + H+ + 3-Carbamoyl-2-phenylpropionaldehyde | system | 1.1.1.1 | lp_1665 or lp_0082 or lp_1939 or lp_0111 or lp_2677 or lp_3145 or lp_1521 or lp_3614 | -
3-carbamoyl-2-phenylpropionaldehyde:NAD+ oxidoreductase | H2O + NAD+ + 3-Carbamoyl-2-phenylpropionaldehyde => NADH + H+ + 3-Carbamoyl-2-phenylpropionic acid | system | 1.2.1.5 | lp_0047 | -
4-hydroxy-5-phenyltetrahydro-1,3-oxazin-2-one:NAD+ oxidoreductase | NAD+ + 4-Hydroxy-5-phenyltetrahydro-1,3-oxazin-2-one => NADH + H+ + 5-Phenyl-1,3-oxazinane-2,4-dione | system | 1.1.1.1 | lp_1665 or lp_0082 or lp_1939 or lp_0111 or lp_2677 or lp_3145 or lp_1521 or lp_3614 | -

Genes: lp_1665, lp_0082, lp_1939, lp_0111, lp_2677, lp_3145, lp_1521, lp_3614, lp_0047

Subsystem: Drug metabolism - cytochrome P450